Pathway: Biosynthesis of nucleotide sugars - Notothenia coriiceps (black rockcod)
KEGG pathway ncc01250
Organism: Notothenia coriiceps (black rockcod) (Eukaryotes > Animals > Fishes > other Teleostei)
Genes are placed on KEGG's reference pathway by orthology. The organism may not use every step.
Class: Pathway map

UDP-GlcNAc biosynthesis, eukaryotes, Fru-6P => UDP-GlcNAc (module M00892, complete in this genome)
1) D-Fructose 6-phosphate => D-Glucosamine 6-phosphate. L-Glutamine + D-Fructose 6-phosphate <=> L-Glutamate + D-Glucosamine 6-phosphate (R00768, EC 2.6.1.16). Catalysed by glutamine---fructose-6-phosphate transaminase (isomerizing): 104957616, gfpt2 (104965691).
2) D-Glucosamine 6-phosphate => N-Acetyl-D-glucosamine 6-phosphate. Acetyl-CoA + D-Glucosamine 6-phosphate <=> CoA + N-Acetyl-D-glucosamine 6-phosphate (R02058, EC 2.3.1.4). Catalysed by glucosamine-phosphate N-acetyltransferase: gnpnat1 (104942181).
3) N-Acetyl-D-glucosamine 6-phosphate <=> N-Acetyl-alpha-D-glucosamine 1-phosphate (R08193, EC 5.4.2.3). Catalysed by phosphoacetylglucosamine mutase: pgm3 (104963903).
4) N-Acetyl-alpha-D-glucosamine 1-phosphate => UDP-N-acetyl-alpha-D-glucosamine. UTP + N-Acetyl-alpha-D-glucosamine 1-phosphate <=> Diphosphate + UDP-N-acetyl-alpha-D-glucosamine (R00416, EC 2.7.7.23). Catalysed by UDP-N-acetylglucosamine/UDP-N-acetylgalactosamine diphosphorylase: uap1 (104948233), 104967460.

UDP-Glc biosynthesis, Glc => UDP-Glc (module M00549, complete in this genome)
1) alpha-D-Glucose => alpha-D-Glucose 6-phosphate. ATP + alpha-D-Glucose <=> ADP + alpha-D-Glucose 6-phosphate (R01786, EC 2.7.1.1, 2.7.1.2). Catalysed by hexokinase: hk1 (104947367), 104947841, 104952050, 104968313; glucokinase: gck (104956790).
2) alpha-D-Glucose 6-phosphate => D-Glucose 1-phosphate. D-Glucose 1-phosphate <=> alpha-D-Glucose 6-phosphate (R00959, EC 5.4.2.2). Catalysed by phosphoglucomutase: 104948953, pgm1 (104962117); phosphoglucomutase / phosphopentomutase: pgm2 (104951398).
3) D-Glucose 1-phosphate => UDP-glucose. UTP + D-Glucose 1-phosphate <=> Diphosphate + UDP-glucose (R00289, EC 2.7.7.9). Catalysed by UTP--glucose-1-phosphate uridylyltransferase: ugp2b (104942006).

GDP-Man biosynthesis, Man => GDP-Man (module M01015, complete in this genome)
1) D-Mannose => D-Mannose 6-phosphate. ATP + D-Mannose <=> ADP + D-Mannose 6-phosphate (R01326, EC 2.7.1.1). Catalysed by hexokinase: hk1, 104947841, 104952050, 104968313.
2) D-Mannose 6-phosphate <=> D-Mannose 1-phosphate (R01818, EC 5.4.2.8). Catalysed by phosphomannomutase: 104963811.
3) D-Mannose 1-phosphate => GDP-mannose. GTP + D-Mannose 1-phosphate <=> Diphosphate + GDP-mannose (R00885, EC 2.7.7.13). Catalysed by mannose-1-phosphate guanylyltransferase: gmppb (104959240), gmppa (104967492).

UDP-Gal biosynthesis, Gal => UDP-Gal (module M00554, complete in this genome)
1) alpha-D-Galactose => alpha-D-Galactose 1-phosphate. ATP + alpha-D-Galactose <=> ADP + alpha-D-Galactose 1-phosphate (R01092, EC 2.7.1.6). Catalysed by galactokinase: 104942612, 104954317.
2) alpha-D-Galactose 1-phosphate => UDP-alpha-D-galactose. UDP-glucose + alpha-D-Galactose 1-phosphate <=> D-Glucose 1-phosphate + UDP-alpha-D-galactose (R00955, EC 2.7.7.12). Catalysed by UDPglucose--hexose-1-phosphate uridylyltransferase: galt (104955173).

UDP-Xyl/L-Ara biosynthesis, UDP-Glc => UDP-Xyl => UDP-L-Ala (module M00997, partly present)
1) UDP-glucose => UDP-glucuronate. UDP-glucose + H2O + 2 NAD+ <=> UDP-glucuronate + 2 NADH + 2 H+ (R00286, EC 1.1.1.22). Catalysed by UDPglucose 6-dehydrogenase: ugdh (104951370).
2) UDP-glucuronate => UDP-D-xylose. UDP-glucuronate <=> UDP-D-xylose + CO2 (R01384, EC 4.1.1.35). Catalysed by UDP-glucuronate decarboxylase: uxs1 (104959222).
3) UDP-D-xylose <=> UDP-L-arabinose. Reaction R01473. No gene is listed for this step.

UDP-GlcA biosynthesis, myo-inositol => GlcA => UDP-GlcA (module M00994, partly present)
1) myo-Inositol => D-Glucuronate. myo-Inositol + Oxygen <=> D-Glucuronate + H2O (R01184, EC 1.13.99.1). Catalysed by inositol oxygenase: miox (104949531).
2) D-Glucuronate => D-Glucuronate 1-phosphate. ATP + D-Glucuronate <=> ADP + D-Glucuronate 1-phosphate (R01476, EC 2.7.1.43). Catalysed by glucuronokinase: gkup (104958563).
3) D-Glucuronate 1-phosphate => UDP-glucuronate. Reaction R01381. No gene is listed for this step.

Further reactions
  N-Acetylneuraminate 9-phosphate => N-Acetylneuraminate. N-Acetylneuraminate 9-phosphate + H2O <=> N-Acetylneuraminate + Orthophosphate (R01805, EC 3.1.3.29). Catalysed by N-acylneuraminate-9-phosphatase: nanp (104950808).
  dTDP-glucose => dTDP-4-oxo-6-deoxy-D-glucose. dTDP-glucose <=> dTDP-4-oxo-6-deoxy-D-glucose + H2O (R06513, EC 4.2.1.46). Catalysed by dTDP-glucose 4,6-dehydratase: tgds (104962295).
  D-Fructose 6-phosphate <=> D-Mannose 6-phosphate. D-Mannose 6-phosphate <=> D-Fructose 6-phosphate (R00772, EC 5.3.1.8). Catalysed by mannose-6-phosphate isomerase: mpi (104962682).
  N-Acetyl-alpha-D-galactosamine 1-phosphate => UDP-N-acetyl-D-galactosamine. UTP + N-Acetyl-alpha-D-galactosamine 1-phosphate <=> Diphosphate + UDP-N-acetyl-D-galactosamine (R10183, EC 2.7.7.83). Catalysed by UDP-N-acetylglucosamine/UDP-N-acetylgalactosamine diphosphorylase: uap1, 104967460.
  N-Acetyl-D-glucosamine => N-Acetyl-D-glucosamine 6-phosphate. ATP + N-Acetyl-D-glucosamine <=> ADP + N-Acetyl-D-glucosamine 6-phosphate (R01201, EC 2.7.1.59). Catalysed by N-acetylglucosamine kinase: nagk (104943088).
  GDP-4-dehydro-6-deoxy-D-mannose => GDP-L-fucose. GDP-L-fucose + NADP+ <=> GDP-4-dehydro-6-deoxy-D-mannose + NADPH + H+ (R05692, EC 1.1.1.271). Catalysed by GDP-L-fucose synthase: 104949045, 104953080.
  UDP-glucose <=> UDP-alpha-D-galactose (R00291, EC 5.1.3.2). Catalysed by UDP-glucose 4-epimerase: gale (104946718).
  L-Fucose 1-phosphate => GDP-L-fucose. GTP + L-Fucose 1-phosphate <=> Diphosphate + GDP-L-fucose (R01951, EC 2.7.7.30). Catalysed by fucose-1-phosphate guanylyltransferase: fpgt (104966259).
  D-Fructose => D-Fructose 6-phosphate. ATP + D-Fructose <=> ADP + D-Fructose 6-phosphate (R00760, EC 2.7.1.1). Catalysed by hexokinase: hk1, 104947841, 104952050, 104968313.
  D-Glucosamine => D-Glucosamine 6-phosphate. ATP + D-Glucosamine <=> ADP + D-Glucosamine 6-phosphate (R01961, EC 2.7.1.1). Catalysed by hexokinase: hk1, 104947841, 104952050, 104968313.
  N-Acetyl-D-galactosamine => N-Acetyl-alpha-D-galactosamine 1-phosphate. N-Acetyl-D-galactosamine + ATP <=> N-Acetyl-alpha-D-galactosamine 1-phosphate + ADP (R08967, EC 2.7.1.157). Catalysed by N-acetylgalactosamine kinase: galk2 (104960092).

Modules complete in this genome
  UDP-Glc biosynthesis, Glc => UDP-Glc (M00549)
  UDP-Gal biosynthesis, Gal => UDP-Gal (M00554)
  UDP-GlcNAc biosynthesis, eukaryotes, Fru-6P => UDP-GlcNAc (M00892)
  UDP-GlcNAc biosynthesis, GlcNAc => UDP-GlcNAc (M01003)
  GDP-Man biosynthesis, Man => GDP-Man (M01015)
  GDP-Man biosynthesis, Fru-6P => GDP-Man (M01000)
